Glutathione metabolism - Streptomyces sp. Go40/10
KEGG pathway stgo00480
Organism: Streptomyces sp. Go40/10 (Prokaryotes > Bacteria > Actinomycetota > Streptomyces)
Projected from a reference pathway through KEGG orthologs, so not all of it need apply to this organism.
Only part of this genome's gene assignments is listed here.
Class: Metabolism > Metabolism of other amino acids

## Reactions
Glutathione => Cys-Gly + L-Glutamate. Glutathione + H2O <=> Cys-Gly + L-Glutamate (R00494, EC 3.4.19.13). Catalysed by gamma-glutamyltranspeptidase / glutathione hydrolase: KBP30_08655, ggt (KBP30_08815).
Cys-Gly => Glycine + L-Cysteine. Cys-Gly + H2O <=> L-Cysteine + Glycine (R00899, EC 3.4.11.1, 3.4.11.2). Catalysed by leucyl aminopeptidase: KBP30_28830; aminopeptidase N: pepN (KBP30_26310), pepN (KBP30_26380), pepN (KBP30_29710).
Glutathione + L-Amino acid => (5-L-Glutamyl)-L-amino acid + Cys-Gly. Glutathione + L-Amino acid <=> Cys-Gly + (5-L-Glutamyl)-L-amino acid (R01262, EC 2.3.2.2). Catalysed by gamma-glutamyltranspeptidase / glutathione hydrolase: KBP30_08655, ggt.
R-S-Glutathione => R-S-Cysteinylglycine + L-Glutamate. R-S-Glutathione + H2O <=> R-S-Cysteinylglycine + L-Glutamate (R03916, EC 2.3.2.2). Catalysed by gamma-glutamyltranspeptidase / glutathione hydrolase: KBP30_08655, ggt.
R-S-Cysteinylglycine => S-Substituted L-cysteine + Glycine. R-S-Cysteinylglycine + H2O <=> S-Substituted L-cysteine + Glycine (R04951, EC 3.4.11.1, 3.4.11.2). Catalysed by leucyl aminopeptidase: KBP30_28830; aminopeptidase N: pepN.
NADP+ => NADPH. Isocitrate + NADP+ <=> 2-Oxoglutarate + CO2 + NADPH + H+ (R00267, EC 1.1.1.42). Catalysed by isocitrate dehydrogenase: KBP30_06960.
NADP+ => NADPH. 6-Phospho-D-gluconate + NADP+ <=> D-Ribulose 5-phosphate + CO2 + NADPH + H+ (R01528, EC 1.1.1.44). Catalysed by 6-phosphogluconate dehydrogenase: gndA (KBP30_06585), gnd (KBP30_07970), gnd (KBP30_20855).
NADP+ => NADPH. beta-D-Glucose 6-phosphate + NADP+ <=> D-Glucono-1,5-lactone 6-phosphate + NADPH + H+ (R02736, EC 1.1.1.363, 1.1.1.49). Catalysed by glucose-6-phosphate 1-dehydrogenase: zwf (KBP30_07955), zwf (KBP30_30190).
L-Ornithine => Putrescine. L-Ornithine <=> Putrescine + CO2 (R00670, EC 4.1.1.17). Catalysed by ornithine decarboxylase: KBP30_11165.
Putrescine => Spermidine. S-Adenosylmethioninamine + Putrescine <=> 5'-Methylthioadenosine + Spermidine (R01920, EC 2.5.1.16). Catalysed by spermidine synthase: KBP30_22125.
Cadaverine => Aminopropylcadaverine. S-Adenosylmethioninamine + Cadaverine <=> 5'-Methylthioadenosine + Aminopropylcadaverine (R08359, EC 2.5.1.16). Catalysed by spermidine synthase: KBP30_22125.
